Fatty acid oxidation in Terrisporobacter nov ERR2221319
Subsystem of AGORA2 Terrisporobacter nov ERR2221319, a genome-scale metabolic model of Terrisporobacter nov ERR2221319, version 2.01. It holds 8 reactions and 4 genes.

1. acetyl-CoA C-acyltransferase (butanoyl-CoA) (r) (ACACT2r), EC 2.3.1.16
   Acetyl-CoA + Butanoyl-CoA <-> 3-Oxohexanoyl-CoA + CoA  (cytosol)
   Genes: ERR2221319.contigs.RAST.CDS.1528 or ERR2221319.contigs.RAST.CDS.1528

2. acetyl-CoA C-acyltransferase (hexanoyl-CoA) (r) (ACACT3r), EC 2.3.1.16
   Acetyl-CoA + Hexanoyl-CoA (n-C6:0CoA) <-> 3-Oxooctanoyl-CoA + CoA  (cytosol)
   Genes: ERR2221319.contigs.RAST.CDS.1528

3. acetyl-CoA C-acyltransferase (octanoyl-CoA) (r) (ACACT4r), EC 2.3.1.16
   Acetyl-CoA + Octanoyl-CoA (n-C8:0CoA) <-> 3-Oxodecanoyl-CoA + CoA  (cytosol)
   Genes: ERR2221319.contigs.RAST.CDS.1528

4. acetyl-CoA C-acyltransferase (decanoyl-CoA) (r) (ACACT5r), EC 2.3.1.16
   Acetyl-CoA + Decanoyl-CoA (n-C10:0CoA) <-> 3-Oxododecanoyl-CoA + CoA  (cytosol)
   Genes: ERR2221319.contigs.RAST.CDS.1528

5. acetyl-CoA C-acyltransferase (dodecanoyl-CoA) (r) (ACACT6r), EC 2.3.1.16
   Acetyl-CoA + Dodecanoyl-CoA (n-C12:0CoA) <-> 3-Oxotetradecanoyl-CoA + CoA  (cytosol)
   Genes: ERR2221319.contigs.RAST.CDS.1528

6. acetyl-CoA C-acyltransferase (tetradecanoyl-CoA) (r) (ACACT7r), EC 2.3.1.16
   Acetyl-CoA + Tetradecanoyl-CoA (n-C14:0CoA) <-> 3-oxopalmitoyl-CoA(4-) + CoA  (cytosol)
   Genes: ERR2221319.contigs.RAST.CDS.1528

7. Acetyl Coenzyme A Acp Transacylase (ACOATA), EC 2.3.1.38
   acyl carrier protein + Acetyl-CoA <-> Acetyl-ACP + CoA  (cytosol)
   Genes: ERR2221319.contigs.RAST.CDS.1681 and ERR2221319.contigs.RAST.CDS.1686

8. Malonyl Coenzyme A-Acp Transacylase (MCOATA), EC 2.3.1.85
   acyl carrier protein + Malonyl-CoA <-> CoA + Malonyl-[acyl-carrier protein]  (cytosol)
   Genes: ERR2221319.contigs.RAST.CDS.1684

Genes: ERR2221319.contigs.RAST.CDS.1528, ERR2221319.contigs.RAST.CDS.1681, ERR2221319.contigs.RAST.CDS.1686, ERR2221319.contigs.RAST.CDS.1684